# Cardiolipin Biosynthesis CL(16:0/18:1(9Z)/18:1(11Z)/18:1(9Z)) (SMP0092693, PW093714)

Organism: Rattus norvegicus
Category: Metabolic

## Description
Cardiolipin (CL) is an important component of the inner mitochondrial membrane where it constitutes about 20% of the total lipid composition. It is essential for the optimal function of numerous enzymes that are involved in mitochondrial energy metabolism (Wikipedia). Cardiolipin biosynthesis occurs mainly in the mitochondria, but there also exists an alternative synthesis route for CDP-diacylglycerol that takes place in the endoplasmic reticulum. This second route may supplement this pathway. All membrane-localized enzymes are coloured dark green in the image. First, dihydroxyacetone phosphate (or glycerone phosphate) from glycolysis is used by the cytosolic enzyme glycerol-3-phosphate dehydrogenase [NAD(+)] to synthesize sn-glycerol 3-phosphate. Second, the mitochondrial outer membrane enzyme glycerol-3-phosphate acyltransferase esterifies an acyl-group to the sn-1 position of sn-glycerol 3-phosphate to form 1-acyl-sn-glycerol 3-phosphate (lysophosphatidic acid or LPA). Third, the enzyme 1-acyl-sn-glycerol-3-phosphate acyltransferase converts LPA into phosphatidic acid (PA or 1,2-diacyl-sn-glycerol 3-phosphate) by esterifying an acyl-group to the sn-2 position of the glycerol backbone. PA is then transferred to the inner mitochondrial membrane to continue cardiolipin synthesis. Fourth, magnesium-dependent phosphatidate cytidylyltransferase catalyzes the conversion of PA into CDP-diacylglycerol. Fifth, CDP-diacylglycerol--glycerol-3-phosphate 3-phosphatidyltransferase synthesizes phosphatidylglycerophosphate (PGP). Sixth, phosphatidylglycerophosphatase and protein-tyrosine phosphatase dephosphorylates PGP to form phosphatidylglycerol (PG). Last, cardiolipin synthase catalyzes the synthesis of cardiolipin by transferring a phosphatidyl group from a second CDP-diacylglycerol to PG. It requires a divalent metal cation cofactor.

## Proteins
Phosphatidate cytidylyltransferase (Cds2, G3V8W2); Phosphatidylglycerophosphatase and protein-tyrosine phosphatase 1 (Ptpmt1, G3V7B6); CDP-diacylglycerol--glycerol-3-phosphate 3-phosphatidyltransferase (Pgs1, D4A5W8); Cardiolipin synthase (CMP-forming) (Crls1, Q5U2V5); Glycerol-3-phosphate dehydrogenase [NAD(+)] (Gpd1l, D3ZAP9); Glycerol-3-phosphate acyltransferase 2, mitochondrial (Gpat2, D3ZI76); 1-acylglycerol-3-phosphate O-acyltransferase 1

## Metabolites
CDP-DG(16:0/18:1(9Z)); CDP-DG(18:1(11Z)/18:1(9Z)); CL(16:0/18:1(9Z)/18:1(11Z)/18:1(9Z)); Coenzyme A; Cytidine monophosphate; Cytidine triphosphate; Dihydroxyacetone phosphate; Glycerol 3-phosphate; Hydrogen Ion; LPA(16:0/0:0); NAD; NADH; Oleoyl-CoA; PA(16:0/18:1(9Z)); PG(16:0/18:1(9Z)); PGP(16:0/18:1(9Z)); Palmityl-CoA; Phosphate; Pyrophosphate; Water

## Reactions
1. NADH + Dihydroxyacetone phosphate + Hydrogen Ion => NAD + Glycerol 3-phosphate; enzyme: Glycerol-3-phosphate dehydrogenase [NAD(+)], cytoplasmic (Gpd1l)
2. Palmityl-CoA + Glycerol 3-phosphate => Coenzyme A + LPA(16:0/0:0); enzyme: Glycerol-3-phosphate acyltransferase 2, mitochondrial (Gpat2)
3. Oleoyl-CoA + LPA(16:0/0:0) => Coenzyme A + PA(16:0/18:1(9Z)); enzyme: 1-acylglycerol-3-phosphate O-acyltransferase 1
4. Transport: PA(16:0/18:1(9Z)) [Mitochondrial Outer Membrane] => PA(16:0/18:1(9Z)) [Mitochondrial Inner Membrane]
5. PA(16:0/18:1(9Z)) + Cytidine triphosphate => CDP-DG(16:0/18:1(9Z)) + Pyrophosphate; enzyme: Phosphatidate cytidylyltransferase (Cds2); EC 2.7.7.41
6. CDP-DG(16:0/18:1(9Z)) + Glycerol 3-phosphate => Cytidine monophosphate + PGP(16:0/18:1(9Z)); enzyme: CDP-diacylglycerol--glycerol-3-phosphate 3-phosphatidyltransferase (Pgs1); EC 2.7.8.5
7. Water + PGP(16:0/18:1(9Z)) => PG(16:0/18:1(9Z)) + Phosphate; enzyme: Phosphatidylglycerophosphatase and protein-tyrosine phosphatase 1 (Ptpmt1)
8. PG(16:0/18:1(9Z)) + CDP-DG(18:1(11Z)/18:1(9Z)) => Cytidine monophosphate + CL(16:0/18:1(9Z)/18:1(11Z)/18:1(9Z)); enzyme: Cardiolipin synthase (CMP-forming) (Crls1)

## Linked pathways
Glycolysis via Dihydroxyacetone phosphate